Reactions with no subsystem in Clostridioides difficile R20291 (part 2 of 2)
Subsystem of Clostridium difficile R20291 (csbl/Jenior_CdifficileGENRE_2021), a genome-scale metabolic model of Clostridioides difficile R20291. It holds 275 reactions and 134 genes.

reaction | equation | compartment | EC | gene rule | PMID
Glycodeoxycholate amidohydrolase | H2O + Glycodeoxycholate <=> Glycine + Deoxycholate | cytosol | 3.5.1.24 | 645463.3.peg.1562 or 645463.3.peg.955 or 645463.3.peg.956 or 645463.3.peg.957 or 645463.3.peg.969 or 645463.3.peg.118 or 645463.3.peg.1223 or 645463.3.peg.1947 or 645463.3.peg.2238 or 645463.3.peg.2242 or 645463.3.peg.2446 or 645463.3.peg.2784 or 645463.3.peg.2808 or 645463.3.peg.2831 or 645463.3.peg.2833 or 645463.3.peg.2835 or 645463.3.peg.2837 or 645463.3.peg.2840 or 645463.3.peg.2841 or 645463.3.peg.2842 or 645463.3.peg.2845 or 645463.3.peg.1562 or 645463.3.peg.3237 or 645463.3.peg.773 or 645463.3.peg.3485 | -
guanylate kinase (GMP:dATP) | H+ + dATP + GMP => GDP + dADP | cytosol | - | 645463.3.peg.2635 | -
rxn03282 | NAD + 5beta-Cholestane-3alpha,7alpha,26-triol <=> NADH + H+ + 3alpha,7alpha-Dihydroxy-5beta-cholestan-26-al | cytosol | 1.1.1.1 | 645463.3.peg.2965 or 645463.3.peg.3007 or 645463.3.peg.3110 or 645463.3.peg.361 | -
isotetradecanoyl-UDP-glucosyltransferase (monoglucosyl) | UDP-glucose + 1,2-Diisotetradecanoyl-sn-glycerol <=> UDP + Monoglucosyl-1,2 diisotetradecanoylglycerol | cytosol | - | 645463.3.peg.2774 | -
isotetradecanoyl-UDP-glucosyltransferase (diglucosyl) | UDP-glucose + Monoglucosyl-1,2 diisotetradecanoylglycerol <=> UDP + Diglucosyl-1,2 diisotetradecanoylglycerol | cytosol | - | 645463.3.peg.2774 | -
8-methyl-decanoyl-ACP:malonyl-[acyl-carrier-protein] C-acyltransferase (decarboxylating) | Malonyl-acyl-carrierprotein- + 8-methyl-decanoyl-ACP => CO2 + ACP + 10-methyl-3-oxo-dodecanoyl-ACP | cytosol | 2.3.1.0 | 645463.3.peg.1084 and 645463.3.peg.1089 | -
Lysophospholipase L1 (2-acylglycerophosphotidate, n-C14:1) (periplasm) | H2O + 1-tetradec-7-enoyl-sn-glycerol 3-phosphate => 2 H+ + Glycerol-3-phosphate + tetradecenoate | cytosol | 3.1.1.5 | - | -
N-Methylhexanamide amidohydrolase | H2O + N-Methylhexanamide <=> Methanamine + Hexanoate | cytosol | 3.5.1.39 | 645463.3.peg.1332 | -
aldehyde dehydrogenase (aminoacetaldehyde, NAD) | H2O + NAD + Aminoacetaldehyde => NADH + Glycine + 2 H+ | cytosol | - | 645463.3.peg.2261 | -
9-methyl-decanoyl-ACP:malonyl-[acyl-carrier-protein] C-acyltransferase (decarboxylating) | Malonyl-acyl-carrierprotein- + 9-methyl-decanoyl-ACP => CO2 + ACP + 11-methyl-3-oxo-dodecanoyl-ACP | cytosol | 2.3.1.0 | 645463.3.peg.1084 and 645463.3.peg.1089 | -
Secondary_alcohol:NAD+ oxidoreductase | NAD + Secondary alcohol <=> NADH + H+ + Ketone | cytosol | 1.1.1.1 | 645463.3.peg.2965 or 645463.3.peg.3007 or 645463.3.peg.3110 or 645463.3.peg.361 | -
stearoyl-UDP-glucosyltransferase (monoglucosyl) | UDP-glucose + 1,2-Diacyl-sn-glycerol dioctadecanoyl <=> UDP + Monoglucosyl-1,2 distearoylglycerol | cytosol | - | 645463.3.peg.2774 | -
stearoyl-UDP-glucosyltransferase (diglucosyl) | UDP-glucose + Monoglucosyl-1,2 distearoylglycerol <=> UDP + Diglucosyl-1,2 distearoylglycerol | cytosol | - | 645463.3.peg.2774 | -
D-Mannitol-1-phosphate:NAD+ 5-oxidoreductase | NAD + D-mannitol-1-phosphate <=> NADH + H+ + D-fructose-6-phosphate | cytosol | 1.1.1.17 | 645463.3.peg.2368 or 645463.3.peg.2368 | -
ADP:D-fructose-6-phosphate 1-phosphotransferase | ADP + D-fructose-6-phosphate <=> AMP + 2 H+ + D-fructose-1,6-bisphosphate | cytosol | 2.7.1.146 | 645463.3.peg.319 | -
D-mannose-6-phosphate aldose-ketose-isomerase | D-mannose-6-phosphate <=> D-fructose-6-phosphate | cytosol | 5.3.1.8 | 645463.3.peg.2542 | -
D-glucose-6-phosphate aldose-ketose-isomerase | D-glucose-6-phosphate <=> D-fructose-6-phosphate | cytosol | 5.3.1.9 | 645463.3.peg.3339 | -
beta-D-fructose-2,6-bisphosphate 2-phosphohydrolase | H2O + D-Fructose 2,6-bisphosphate <=> Phosphate + 2 H+ + D-fructose-6-phosphate | cytosol | 3.1.3.46 | 645463.3.peg.2583 | -
12-methyl-tridecanoyl-ACP:malonyl-[acyl-carrier-protein] C-acyltransferase (decarboxylating) | Malonyl-acyl-carrierprotein- + 12-methyl-tridecanoyl-ACP => CO2 + ACP + 14-methyl-3-oxo-pentadecanoyl-ACP | cytosol | 2.3.1.0 | 645463.3.peg.1084 and 645463.3.peg.1089 | -
rxn06752 | H2O + GM2 <=> Neu5Ac + GA2 | cytosol | 3.2.1.18 | 645463.3.peg.384 or 645463.3.peg.807 | -
rxn06394 | Neu5Ac + LacCer <=> H2O + GM3 | cytosol | 3.2.1.18 | 645463.3.peg.384 or 645463.3.peg.807 | -
rxn03467 | H2O + GT1b <=> Neu5Ac + GD1b | cytosol | 3.2.1.18 | 645463.3.peg.384 or 645463.3.peg.807 | -
rxn06760 | Neu5Ac + GM1 <=> H2O + GD1a | cytosol | 3.2.1.18 | 645463.3.peg.384 or 645463.3.peg.807 | -
rxn03185 | CMP-N-acetylneuraminate + GD1a <=> CMP + H+ + GT1b | cytosol | 2.4.99.8 | 645463.3.peg.1110 | -
rxn06759 | CMP-N-acetylneuraminate + GM1 <=> CMP + H+ + GD1b | cytosol | 2.4.99.8 | 645463.3.peg.1110 | -
isohexadecanoyl-Diacylglycerol kinase | ATP + 1,2-Diisohexadecanoyl-sn-glycerol => ADP + 1,2-diisohexadecanoyl-sn-glycerol 3-phosphate | cytosol | 2.7.1.107 | 645463.3.peg.2487 | -
isohexadecanoyl-phosphatidate cytidylyltransferase | CTP + 1,2-diisohexadecanoyl-sn-glycerol 3-phosphate <=> PPi + H+ + CDP-1,2-diisohexadecanoylglycerol | cytosol | 2.7.7.41 | 645463.3.peg.2187 | -
Lysophospholipase L2 (2-acylglycerophosphoglycerol, n-C14:1) | H2O + 2-Acyl-sn-glycero-3-phosphoglycerol tetradec-7-enoyl => H+ + Glycerophosphoglycerol + tetradecenoate | cytosol | 3.1.1.5 | - | -
diacylglycerol kinase (n-C18:0) | ATP + 1,2-Diacyl-sn-glycerol dioctadecanoyl => ADP + 1,2-dioctadecanoyl-sn-glycerol 3-phosphate | cytosol | 2.7.1.107 | 645463.3.peg.2487 | -
CDP-diacylglycerol synthetase (n-C18:0) | CTP + 1,2-dioctadecanoyl-sn-glycerol 3-phosphate <=> PPi + H+ + CDP-1,2-dioctadecanoylglycerol | cytosol | 2.7.7.41 | 645463.3.peg.2187 | -
5-methyl-hexanoyl-ACP:malonyl-[acyl-carrier-protein] C-acyltransferase (decarboxylating) | Malonyl-acyl-carrierprotein- + 5-methyl-hexanoyl-ACP => CO2 + ACP + 7-methyl-3-oxo-octanoyl-ACP | cytosol | 2.3.1.0 | 645463.3.peg.1084 and 645463.3.peg.1089 | -
Sepiapterin aminohydrolase | H2O + H+ + Sepiapterin <=> NH3 + Xanthopterin-B2 | cytosol | 3.5.4.24 | 645463.3.peg.2753 | -
4-Hydroxy-L-glutamate:2-oxoglutarate aminotransferase | 2-Oxoglutarate + 4-Hydroxy-L-glutamate <=> L-Glutamate + 4-Hydroxy-2-oxoglutarate | cytosol | 2.6.1.23 | 645463.3.peg.994 or 645463.3.peg.119 or 645463.3.peg.1330 or 645463.3.peg.2302 or 645463.3.peg.2334 or 645463.3.peg.2419 or 645463.3.peg.2535 or 645463.3.peg.2880 or 645463.3.peg.3392 or 645463.3.peg.3462 | -
10-Formyltetrahydrofolate:L-glutamate ligase (ADP-forming) | ATP + L-Glutamate + 10-Formyltetrahydrofolate => ADP + Phosphate + H+ + 10-Formyl-THF-L-glutamate | cytosol | 6.3.2.12, 6.3.2.17 | 645463.3.peg.3304 and 645463.3.peg.3304 | -
gamma-glutamyltranspeptidase family protein | L-Glutamate + H+ + L-3-Cyanoalanine => H2O + CO2 + gamma-Glutamyl-3-aminopropiononitrile | cytosol | 2.3.2.2 | 645463.3.peg.1464 | -
ATP:L-glutamate 1-phosphotransferase | ATP + L-Glutamate + H+ => ADP + L-Glutamyl 1-phosphate | cytosol | 2.7.2.13 | 645463.3.peg.3218 | -
UDPglucosamine 4-epimerase | UDP-glucosamine <=> UDP-galactosamine | cytosol | 5.1.3.16 | 645463.3.peg.2762 | -
4-methyl-hexanoyl-ACP:malonyl-[acyl-carrier-protein] C-acyltransferase (decarboxylating) | Malonyl-acyl-carrierprotein- + 4-methyl-hexanoyl-ACP => CO2 + ACP + 6-methyl-3-oxo-octanoyl-ACP | cytosol | 2.3.1.0 | 645463.3.peg.1084 and 645463.3.peg.1089 | -
Arbutin 6-phosphate glucohydrolase | H2O + Arbutin-6P <=> D-glucose-6-phosphate + Quinol | cytosol | 3.2.1.86 | 645463.3.peg.2943 or 645463.3.peg.3085 or 645463.3.peg.3101 or 645463.3.peg.3140 or 645463.3.peg.3122 or 645463.3.peg.3140 or 645463.3.peg.3146 or 645463.3.peg.3101 or 645463.3.peg.384 or 645463.3.peg.807 | -
isoheptadecanoyl-UDP-glucosyltransferase (monoglucosyl) | UDP-glucose + 1,2-Diisoheptadecanoyl-sn-glycerol <=> UDP + Monoglucosyl-1,2 diisoheptadecanoylglycerol | cytosol | - | 645463.3.peg.2774 | -
isoheptadecanoyl-UDP-glucosyltransferase (diglucosyl) | UDP-glucose + Monoglucosyl-1,2 diisoheptadecanoylglycerol <=> UDP + Diglucosyl-1,2 diisoheptadecanoylglycerol | cytosol | - | 645463.3.peg.2774 | -
6-phospho-beta-glucosidase | H2O + Salicin-6P => D-glucose-6-phosphate + Saligenin | cytosol | - | 645463.3.peg.2943 or 645463.3.peg.3085 or 645463.3.peg.3101 or 645463.3.peg.3140 or 645463.3.peg.3122 or 645463.3.peg.3140 or 645463.3.peg.3146 or 645463.3.peg.3101 or 645463.3.peg.384 or 645463.3.peg.807 | -
isoheptadecanoyl-Diacylglycerol kinase | ATP + 1,2-Diisoheptadecanoyl-sn-glycerol => ADP + 1,2-diisoheptadecanoyl-sn-glycerol 3-phosphate | cytosol | 2.7.1.107 | 645463.3.peg.2487 | -
isoheptadecanoyl-phosphatidate cytidylyltransferase | CTP + 1,2-diisoheptadecanoyl-sn-glycerol 3-phosphate <=> PPi + H+ + CDP-1,2-diisoheptadecanoylglycerol | cytosol | 2.7.7.41 | 645463.3.peg.2187 | -
teichuronic acid (n=45), unlinked, GalNAc-GlcA repeated | 45 UDPglucuronate + 45 UDP-N-acetyl-D-galactosamine <=> 45 UDP + 45 UMP + teichuronic acid (GlcA + GalNac, 45 repeating unit) | cytosol | - | 645463.3.peg.2819 or 645463.3.peg.2821 | -
UDP-N-acetyl-D-glucosamine pyrophosphohydrolase (periplasm) | H2O + UDP-N-acetylglucosamine <=> 2 H+ + UMP + N-Acetyl-D-glucosamine1-phosphate | cytosol | 3.6.1.45 | - | -
UDPgalactose pyrophosphohydrolase | H2O + UDP-galactose <=> 2 H+ + UMP + D-Galactose 1-phosphate | cytosol | 3.6.1.45 | - | -
3-Oxooctodecanoyl-ACP:malonyl-[acyl-carrier-protein] C-acyltransferase (decarboxylating) | hexadecanoyl-acp + Malonyl-acyl-carrierprotein- => CO2 + ACP + 3-Oxooctodecanoyl-ACP | cytosol | 2.3.1.0 | 645463.3.peg.1084 and 645463.3.peg.1089 | -
L-Lactate dehydrogenase (menaquinone) | L-Lactate + Menaquinone 8 => Pyruvate + Menaquinol 8 | cytosol | 1.1.2.3 | 645463.3.peg.2218 | -
anteisopentadecanoyl-Diacylglycerol kinase | ATP + 1,2-Dianteisopentadecanoyl-sn-glycerol => ADP + 1,2-dianteisopentadecanoyl-sn-glycerol 3-phosphate | cytosol | 2.7.1.107 | 645463.3.peg.2487 | -
anteisopentadecanoyl-phosphatidate cytidylyltransferase | CTP + 1,2-dianteisopentadecanoyl-sn-glycerol 3-phosphate <=> PPi + H+ + CDP-1,2-dianteisopentadecanoylglycerol | cytosol | 2.7.7.41 | 645463.3.peg.2187 | -
Lysophospholipase L2 (2-acylglycerophosphoethanolamine, n-C14:1) | H2O + 2-Acyl-sn-glycero-3-phosphoethanolamine tetradec-7-enoyl => H+ + Glycerophosphoethanolamine + tetradecenoate | cytosol | 3.1.1.5 | - | -
cyclic-imide amidohydrolase (decyclicizing) | H2O + Maleimide <=> H+ + Maleamate | cytosol | 3.5.2.16 | 645463.3.peg.2130 or 645463.3.peg.3223 | -
rxn06750 | CMP-N-acetylneuraminate + GM2 <=> CMP + H+ + GD2 | cytosol | 2.4.99.8 | 645463.3.peg.1110 | -
beta-glucosidase (methyl-alpha-D-glucoside) | H2O + alpha-Methyl-D-glucoside <=> D-Glucose + Methanol | cytosol | 3.2.1.21 | 645463.3.peg.384 or 645463.3.peg.807 | -
D-glucose aldose-ketose-isomerase | D-Glucose <=> D-Fructose | cytosol | 5.3.1.5 | 645463.3.peg.3063 or 645463.3.peg.3339 | -
ATP:D-fructose 6-phosphotransferase | ATP + D-Fructose => ADP + H+ + D-fructose-6-phosphate | cytosol | 2.7.1.1, 2.7.1.4 | 645463.3.peg.1815 | -
beta-glucosidase | H2O + beta-Methylglucoside <=> D-Glucose + Methanol | cytosol | 3.2.1.21 | 645463.3.peg.384 or 645463.3.peg.807 | -
12-methyl-tetra-decanoyl-ACP:malonyl-[acyl-carrier-protein] C-acyltransferase (decarboxylating) | Malonyl-acyl-carrierprotein- + 12-methyl-tetra-decanoyl-ACP => CO2 + ACP + 14-methyl-3-oxo-hexa-decanoyl-ACP | cytosol | 2.3.1.0 | 645463.3.peg.1084 and 645463.3.peg.1089 | -
Glycolate oxidase | Glycolate + Ubiquinone-8 <=> Glyoxalate + Ubiquinol-8 | cytosol | - | 645463.3.peg.1077 | -
aldehyde dehydrogenase (glyoxylate, NAD) | H2O + NAD + Glyoxalate <=> NADH + 2 H+ + Oxalate | cytosol | - | 645463.3.peg.2261 | -
PPTT | Isopentenyldiphosphate + pendp => PPi + H+ + all-trans-Hexaprenyl diphosphate | cytosol | 2.5.1.-, 2.5.1.33 | 645463.3.peg.3326 | -
trans-hexaprenyltranstransferase | Isopentenyldiphosphate + all-trans-Hexaprenyl diphosphate => PPi + H+ + all-trans-Heptaprenyl diphosphate | cytosol | 2.5.1.-, 2.5.1.30 | 645463.3.peg.3326 | -
cyclic 2,3-diphosphoglycerate synthase | ATP + DPG => ADP + Phosphate + H+ + cDPG | cytosol | 4.6.1.- | 645463.3.peg.49 | -
CMP-N-acetylneuraminate:alpha-N-acetylneuraminyl-2,3-beta-D-galactoside alpha-2,8-N-acetylneuraminyltransferase | CMP-N-acetylneuraminate + alpha-N-Acetylneuraminyl-2,3-beta-D-galactosyl-R <=> CMP + H+ + alpha-N-Acetylneuraminyl-2,8-alpha-N-acetylneuraminyl-2,3-beta-D- galactosyl-R | cytosol | 2.4.99.8 | 645463.3.peg.1110 | -
Lysophospholipase L1 (2-acylglycerophosphoethanolamine, n-C18:0) (periplasm) | H2O + H+ + L-2-Lysophosphatidylethanolamine => Glycerophosphoethanolamine + ocdca | cytosol | 3.1.1.5 | - | -
isohexadecanoyl-UDP-glucosyltransferase (monoglucosyl) | UDP-glucose + 1,2-Diisohexadecanoyl-sn-glycerol <=> UDP + Monoglucosyl-1,2 diisohexadecanoylglycerol | cytosol | - | 645463.3.peg.2774 | -
isohexadecanoyl-UDP-glucosyltransferase (diglucosyl) | UDP-glucose + Monoglucosyl-1,2 diisohexadecanoylglycerol <=> UDP + Diglucosyl-1,2 diisohexadecanoylglycerol | cytosol | - | 645463.3.peg.2774 | -
S-Methyl-3-phospho-1-thio-D-glycerate phosphohydrolase | H2O + S-Methyl-3-phospho-1-thio-D-glycerate <=> Phosphate + H+ + S-Methyl-1-thio-D-glycerate | cytosol | 3.1.3.14 | 645463.3.peg.3650 | -
10-methyl-dodecanoyl-ACP:malonyl-[acyl-carrier-protein] C-acyltransferase (decarboxylating) | Malonyl-acyl-carrierprotein- + 10-methyl-dodecanoyl-ACP => CO2 + ACP + 12-methyl-3-oxo-tetra-decanoyl-ACP | cytosol | 2.3.1.0 | 645463.3.peg.1084 and 645463.3.peg.1089 | -
Dihydrolipoamide:NAD+ oxidoreductase | NAD + Dihydrolipoamide <=> NADH + H+ + Lipoamide | cytosol | 1.8.1.4 | 645463.3.peg.707 or 645463.3.peg.40 or 645463.3.peg.3010 | -
L-Histidinol:NAD+ oxidoreductase | H2O + 2 NAD + L-Histidinol <=> 2 NADH + 3 H+ + L-Histidine | cytosol | 1.1.1.23 | 645463.3.peg.1582 | -
Glycolate oxidase | Glycolate + Menaquinone 8 => Glyoxalate + Menaquinol 8 | cytosol | - | 645463.3.peg.1077 | -
Lysophospholipase L2 (2-acylglycerophosphotidate, n-C14:1) | H2O + 2-tetradec-7-enoyl-sn-glycerol 3-phosphate => 2 H+ + Glycerol-3-phosphate + tetradecenoate | cytosol | 3.1.1.5 | - | -
acyl-CoA:pseudotropine O-acyltransferase | Pseudotropine + Acyl-CoA <=> CoA + H+ + O-Acylpseudotropine | cytosol | 2.3.1.186 | 645463.3.peg.125 | -
diacylglycerol kinase (n-C12:0) | ATP + 1,2-Diacyl-sn-glycerol didodecanoyl => ADP + 1,2-didodecanoyl-sn-glycerol 3-phosphate | cytosol | 2.7.1.107 | 645463.3.peg.2487 | -
CDP-diacylglycerol synthetase (n-C12:0) | CTP + 1,2-didodecanoyl-sn-glycerol 3-phosphate <=> PPi + H+ + CDP-1,2-didodecanoylglycerol | cytosol | 2.7.7.41 | 645463.3.peg.2187 | -
6-phospho-beta-D-glucosyl-(1->4)-D-glucose 6-phosphoglucohydrolase | H2O + cellobiose 6-phoshate => D-Glucose + D-glucose-6-phosphate | cytosol | 3.2.1.86 | - | -
adenylate kinase (Inorganic triphosphate) | AMP + Triphosphate <=> ADP + PPi | cytosol | - | 645463.3.peg.102 | -
isopentadecanoyl-UDP-glucosyltransferase (monoglucosyl) | UDP-glucose + 1,2-Diisopentadecanoyl-sn-glycerol <=> UDP + Monoglucosyl-1,2 diisopentadecanoylglycerol | cytosol | - | 645463.3.peg.2774 | -
isopentadecanoyl-UDP-glucosyltransferase (diglucosyl) | UDP-glucose + Monoglucosyl-1,2 diisopentadecanoylglycerol <=> UDP + Diglucosyl-1,2 diisopentadecanoylglycerol | cytosol | - | 645463.3.peg.2774 | -
8-methyl-nonanoyl-ACP:malonyl-[acyl-carrier-protein] C-acyltransferase (decarboxylating) | Malonyl-acyl-carrierprotein- + 8-methyl-nonanoyl-ACP => CO2 + ACP + 10-methyl-3-oxo-undecanoyl-ACP | cytosol | 2.3.1.0 | 645463.3.peg.1084 and 645463.3.peg.1089 | -
hydrogen peroxide reductase (thioredoxin) | H2O2 + trdrd => 2 H2O + trdox | cytosol | 1.11.1.- | Thioredoxin or Thioredoxin or Thioredoxin | -
Cystathionine L-homocysteine-lyase (deaminating) | H2O + Cystathionine => NH3 + Pyruvate + Homocysteine | cytosol | 4.4.1.8 | 645463.3.peg.2744 or 645463.3.peg.2782 or 645463.3.peg.1978 | -
isotetradecanoyl-Diacylglycerol kinase | ATP + 1,2-Diisotetradecanoyl-sn-glycerol => ADP + 1,2-diisotetradecanoyl-sn-glycerol 3-phosphate | cytosol | 2.7.1.107 | 645463.3.peg.2487 | -
isotetradecanoyl-phosphatidate cytidylyltransferase | CTP + 1,2-diisotetradecanoyl-sn-glycerol 3-phosphate <=> PPi + H+ + CDP-1,2-diisotetradecanoylglycerol | cytosol | 2.7.7.41 | 645463.3.peg.2187 | -
S-Alkyl-L-cysteine S-oxide alkyl-sulfenate-lyase | S-Alkyl-L-cysteine S-oxide <=> Dehydroalanine + Alkyl sulfenate | cytosol | 4.4.1.4 | 645463.3.peg.2744 or 645463.3.peg.2782 or 645463.3.peg.1978 or 645463.3.peg.1978 | -
Glycolate oxidase | Glycolate + 2-Demethylmenaquinone 8 => Glyoxalate + 2-Demethylmenaquinol 8 | cytosol | - | 645463.3.peg.1077 | -
2-dehydropantoate formaldehyde-lyase (3-methyl-2-oxobutanoate-forming) | 2-Dehydropantoate <=> Formaldehyde + 3-Methyl-2-oxobutanoate | cytosol | 2.1.2.11, 4.1.2.12 | 645463.3.peg.234 or 645463.3.peg.830 | -
formaldehyde:NAD+ oxidoreductase (mycothiol-formylating) | NAD + Formaldehyde + Mycothiol <=> NADH + H+ + S-Formylmycothiol | cytosol | 1.2.1.-, 1.2.1.66 | 645463.3.peg.3276 | -
10-methyl-undecanoyl-ACP:malonyl-[acyl-carrier-protein] C-acyltransferase (decarboxylating) | Malonyl-acyl-carrierprotein- + 10-methyl-undecanoyl-ACP => CO2 + ACP + 12-methyl-3-oxo-tridecanoyl-ACP | cytosol | 2.3.1.0 | 645463.3.peg.1084 and 645463.3.peg.1089 | -
diacylglycerol kinase (n-C16:1) | ATP + 1,2-Diacyl-sn-glycerol dihexadec-9-enoyl => ADP + 1,2-dihexadec-9-enoyl-sn-glycerol 3-phosphate | cytosol | 2.7.1.107 | 645463.3.peg.2487 | -
CDP-diacylglycerol synthetase (n-C16:1) | CTP + 1,2-dihexadec-9-enoyl-sn-glycerol 3-phosphate <=> PPi + H+ + CDP-1,2-dihexadec-9-enoylglycerol | cytosol | 2.7.7.41 | 645463.3.peg.2187 | -
rxn11584 | H2O + Aryl dialkyl phosphate <=> H+ + Phenol + Dialkyl phosphate | cytosol | 3.1.8.1 | 645463.3.peg.2903 | -
Lactaldehyde:NAD+ oxidoreductase | NAD + L-Lactaldehyde <=> NADH + H+ + 2-Oxopropanal | cytosol | 1.1.1.283 | 645463.3.peg.3557 | -
Turanose isomerization | 3-O-alpha-D-Glucopyranosyl-D-fructose <=> Sucrose | cytosol | - | - | -
4-Hydroxy-L-proline:NADP+ 5-oxidoreductase | NADP + 4-hydroxyproline => H2O + NADPH + 1-Pyrroline-5-carboxylate | cytosol | 1.5.1.2 | - | -
Phosphate butyryltransferase | ADP + Phosphate + H+ + Isovaleryl-CoA => ATP + CoA + Isovaleric acid | cytosol | - | 645463.3.peg.125 | -
Phosphate butyryltransferase | ADP + Phosphate + H+ + 2-Methylbutyryl-CoA => ATP + CoA + 2-Methylbutyrate | cytosol | - | 645463.3.peg.125 | -
D-proline reductase | NADH + H+ + D-Proline => NAD + 5-Aminopentanoate | cytosol | 1.21.4.1 | 645463.3.peg.3295 | -
3-isopropylmalate dehydrogenase | NADH + CO2 + 4MOP <=> NAD + 2-Isopropylmalate | cytosol | - | 645463.3.peg.389 | -
4-methylpentanoyl-CoA:(R)-2-hydroxy-4-methylpentanoate CoA-transferase [EC:2.8.3.24] | Isocaproyl-CoA + 2-Isopropylmalate => Isocaproate + Formate + H+ + (2R)-2-hydroxy-4-methylpentanoyl-CoA(4-) | cytosol | - | 645463.3.peg.390 | -
4-amino-2-methyl-5-phosphomethylpyrimidine synthetase | H2O + NAD + AIR <=> NADH + 2 Formate + 4 H+ + 4-Amino-5-phosphomethyl-2-methylpyrimidine | cytosol | - | - | -
(R)-2-hydroxyisocaproyl-CoA dehydratase | 6 H+ + (2R)-2-hydroxy-4-methylpentanoyl-CoA(4-) => Isocaproyl-CoA + H2O | cytosol | - | 645463.3.peg.393 and 645463.3.peg.392 | -
(R)-2-hydroxyisocaproyl-CoA dehydratase | 4 H+ + (2R)-2-hydroxy-4-methylpentanoyl-CoA(4-) <=> Isocaprenoyl-CoA + H2O | cytosol | - | 645463.3.peg.391 and 645463.3.peg.392 and 645463.3.peg.393 | -
p-Hydroxyphenylacetate decarboxylase | 2 H2O + p-hydroxyphenylpyruvate <=> CO2 + 4 H+ + 4-Hydroxymandelate | cytosol | - | 645463.3.peg.169 | -
4-hydroxybutyrate CoA transferase | Butyryl-CoA + 4-Hydroxybutanoate <=> Butyrate + 4-Hydroxybutyryl-CoA | cytosol | - | 645463.3.peg.2376 | -
RNA transcription | H2O + 2 ATP + 0.5 GTP + 0.5 CTP + 0.5 UTP => 2 ADP + 2 Phosphate + PPi + RNA transcription | cytosol | - | - | -
Peptidoglycan synthesis | H2O + 4 ATP + Undecaprenyl-diphospho-N-acetylmuramoyl-(N-acetylglucosamine)-L-alanyl-gamma-D-glutamyl-L-lysyl-D-alanyl-D-alanine + Undecaprenyl-diphospho-N-acetylmuramoyl--N-acetylglucosamine-L-ala-D-glu-meso-2-6-diaminopimeloyl-D-ala-D-ala => 4 ADP + 4 Phosphate + 0.5 D-Alanine + Bactoprenyl diphosphate + generic peptidoglycan (mass) | cytosol | - | 645463.3.peg.2699 | -
myristoyl-lipoteichoic acid synthesis (n=24), unlinked, D-alanine substituted | 24 ATP + 24 D-Alanine + Myristoyllipoteichoic acid (n=24), linked, unsubstituted => 24 PPi + 24 AMP + 50 H+ + Myristoyllipoteichoic acid (n=24), linked, D-alanine substituted | cytosol | - | 645463.3.peg.2909 | -
isopentadecanoyl-lipoteichoic acid synthesis (n=24), unlinked, D-alanine substituted | 24 ATP + 24 D-Alanine + Isopentadecanoyllipoteichoic acid (n=24), linked, unsubstituted => 24 PPi + 24 AMP + 48 H+ + Isopentadecanoyllipoteichoic acid (n=24), linked, D-alanine substituted | cytosol | - | 645463.3.peg.2909 | -
isotetradecanoyl-lipoteichoic acid synthesis (n=24), unlinked, D-alanine substituted | 24 ATP + 24 D-Alanine + Isotetradecanoyllipoteichoic acid (n=24), linked, unsubstituted => 24 PPi + 24 AMP + 48 H+ + Isotetradecanoyllipoteichoic acid (n=24), linked, D-alanine substituted | cytosol | - | 645463.3.peg.2909 | -
palmitoyl-lipoteichoic acid synthesis (n=24), unlinked, D-alanine substituted | 24 ATP + 24 D-Alanine + Palmitoyllipoteichoic acid (n=24), linked, unsubstituted => 24 PPi + 24 AMP + 48 H+ + Palmitoyllipoteichoic acid (n=24), linked, D-alanine substituted | cytosol | - | 645463.3.peg.2909 | -
isohexadecanoyl-lipoteichoic acid synthesis (n=24), unlinked, D-alanine substituted | 24 ATP + 24 D-Alanine + Isohexadecanoyllipoteichoic acid (n=24), linked, unsubstituted => 24 PPi + 24 AMP + 48 H+ + Isohexadecanoyllipoteichoic acid (n=24), linked, D-alanine substituted | cytosol | - | 645463.3.peg.2909 | -
anteisopentadecanoyl-lipoteichoic acid synthesis (n=24), unlinked, D-alanine substituted | 24 ATP + 24 D-Alanine + Anteisopentadecanoyllipoteichoic acid (n=24), linked, unsubstituted => 24 PPi + 24 AMP + 47 H+ + Anteisopentadecanoyllipoteichoic acid (n=24), linked, D-alanine substituted | cytosol | - | 645463.3.peg.2909 | -
D-alanine-poly(phosphoribitol) ligase | 45 ATP + 45 D-Alanine + Prenol-45n teichoic acid => 45 PPi + 45 AMP + 90 H+ + Prenol-45n teichoic acid-alanine substituted | cytosol | 6.1.1.13 | 645463.3.peg.2906 and 645463.3.peg.2907 and 645463.3.peg.2909 | -
Cell wall biosynthesis | 0.05 Teichoic acid + 1.5 generic peptidoglycan (mass) => Cell Wall polymer | cytosol | - | - | -
Spermidine transport via ABC system | H2O [cytosol] + 2 ATP [cytosol] + GDP [cytosol] + Spermidine [extracellular] => 2 ADP [cytosol] + Phosphate [cytosol] + GTP [cytosol] + H+ [cytosol] + Spermidine [cytosol] | several | 3.6.3.31 | - | -
Nucleoside triphosphatase | 3 Phosphate + 3 H+ + Guanosine => 3 H2O + GTP | cytosol | - | - | -
GTP:3-phospho-D-glycerate 1-phosphotransferase | GTP + 3-Phosphoglycerate => GDP + 1,3-Bisphospho-D-glycerate | cytosol | 2.7.2.10 | - | -
(S)-dihydroorotate:NADP+ oxidoreductase | NADP + S-Dihydroorotate <=> NADPH + H+ + Orotate | cytosol | 1.3.1.15 | - | -
2C-methyl-D-erythritol 2,4 cyclodiphosphate dehydratase | NADH + H+ + 2-C-methyl-D-erythritol2-4-cyclodiphosphate => H2O + NAD + 1-Hydroxy-2-methyl-2-butenyl 4-diphosphate | cytosol | - | - | -
Nucleoside triphosphatase | 3 H2O + dGTP <=> 3 Phosphate + 3 H+ + Deoxyguanosine | cytosol | - | - | -
diaminopimelate dehydrogenase | NADPH + NH3 + 2 H+ + tetrahydrodipicolinate <=> NADP + meso-2,6-Diaminopimelate | cytosol | - | - | -
phosphoribosylaminoimidazole carboxylase (ATP-dependent) | H2O + ATP + CO2 + AIR => ADP + Phosphate + 2 H+ + 5'-Phosphoribosyl-4-carboxy-5-aminoimidazole | cytosol | - | - | -
Teichoic acid biosynthesis | CDPglycerol + N-Acetyl-beta-D-mannosaminyl-1,4-N-acetyl-D- glucosaminyldiphosphoundecaprenol => CMP + Teichoic acid | cytosol | - | - | -
diacylglycerol kinase (n-C16:0) | ATP + 1,2-Diacyl-sn-glycerol dihexadecanoyl => ADP + 1,2-dihexadecanoyl-sn-glycerol 3-phosphate | cytosol | 2.7.1.107 | 645463.3.peg.2487 | -
CDP-diacylglycerol synthetase (n-C16:0) | CTP + 1,2-dihexadecanoyl-sn-glycerol 3-phosphate <=> PPi + H+ + CDP-1,2-dihexadecanoylglycerol | cytosol | 2.7.7.41 | 645463.3.peg.2187 | -
Phosphatidate phosphatase (n-C16:0) | H2O + 1,2-dihexadecanoyl-sn-glycerol 3-phosphate <=> Phosphate + H+ + 1,2-Diacyl-sn-glycerol dihexadecanoyl | cytosol | 3.1.3.4 | - | -
palmitoyl-UDP-glucosyltransferase (monoglucosyl) | UDP-glucose + 1,2-Diacyl-sn-glycerol dihexadecanoyl <=> UDP + Monoglucosyl-1,2 dipalmitoylglycerol | cytosol | - | 645463.3.peg.2774 | -
palmitoyl-UDP-glucosyltransferase (diglucosyl) | UDP-glucose + Monoglucosyl-1,2 dipalmitoylglycerol <=> UDP + Diglucosyl-1,2 dipalmitoylglycerol | cytosol | - | 645463.3.peg.2774 | -
glycogen synthase (ADPGlc) | ADPglucose + glycogen(n-1) <=> ADP + Glycogen | cytosol | 2.4.1.21 | 645463.3.peg.874 | -
1,4-alpha-glucan-branching enzyme | Phosphate + Glycogen <=> Glucose-1-phosphate + glycogen(n-1) | cytosol | - | 645463.3.peg.875 | -
myristoyl-UDP-glucosyltransferase (diglucosyl) | UDP-glucose + Monoglucosyl-1,2 dimyristoylglycerol <=> UDP + Diglucosyl-1,2 dimyristoylglycerol | cytosol | - | 645463.3.peg.2774 | -
myristoyl-UDP-glucosyltransferase (monoglucosyl) | UDP-glucose + 1,2-Diacyl-sn-glycerol ditetradecanoyl <=> UDP + Monoglucosyl-1,2 dimyristoylglycerol | cytosol | - | 645463.3.peg.2774 | -
CDP-diacylglycerol synthetase (n-C14:0) | CTP + 1,2-ditetradecanoyl-sn-glycerol 3-phosphate <=> PPi + H+ + CDP-1,2-ditetradecanoylglycerol | cytosol | 2.7.7.41 | 645463.3.peg.2187 | -
diacylglycerol kinase (n-C14:0) | ATP + 1,2-Diacyl-sn-glycerol ditetradecanoyl => ADP + 1,2-ditetradecanoyl-sn-glycerol 3-phosphate | cytosol | 2.7.1.107 | 645463.3.peg.2487 | -
Phosphatidate phosphatase (n-C14:0) | H2O + 1,2-ditetradecanoyl-sn-glycerol 3-phosphate <=> Phosphate + H+ + 1,2-Diacyl-sn-glycerol ditetradecanoyl | cytosol | 3.1.3.4 | - | -
Inositol-pentakisphosphate 2-kinase | 6 ATP + L-Inositol => 6 ADP + Phytate | cytosol | - | - | -
Phytase (periplasm) | 6 H2O + Phytate <=> 6 Phosphate + 6 H+ + L-Inositol | cytosol | - | - | -